Cardiolipin Biosynthesis CL(i-13:0/a-13:0/i-24:0/a-21:0) (SMP0055572, PW056489)

Organism: Homo sapiens
Category: Disease

Description:
Cardiolipin (CL) is an important component of the inner mitochondrial membrane where it constitutes about 20% of the total lipid composition. It is essential for the optimal function of numerous enzymes that are involved in mitochondrial energy metabolism. (Wikipedia) Cardiolipin biosynthesis occurs mainly in the mitochondria, but there also exists an alternative synthesis route for CDP-diacylglycerol that takes place in the endoplasmic reticulum. This second route may supplement this pathway. All membrane-localized enzymes are coloured dark green in the image. First, dihydroxyacetone phosphate (or glycerone phosphate) from glycolysis is used by the cytosolic enzyme glycerol-3-phosphate dehydrogenase [NAD(+)] to synthesize sn-glycerol 3-phosphate. Second, the mitochondrial outer membrane enzyme glycerol-3-phosphate acyltransferase esterifies an acyl-group to the sn-1 position of sn-glycerol 3-phosphate to form 1-acyl-sn-glycerol 3-phosphate (lysophosphatidic acid or LPA). Third, the enzyme 1-acyl-sn-glycerol-3-phosphate acyltransferase converts LPA into phosphatidic acid (PA or 1,2-diacyl-sn-glycerol 3-phosphate) by esterifying an acyl-group to the sn-2 position of the glycerol backbone. PA is then transferred to the inner mitochondrial membrane to continue cardiolipin synthesis. Fourth, magnesium-dependent phosphatidate cytidylyltransferase catalyzes the conversion of PA into CDP-diacylglycerol. Fifth, CDP-diacylglycerol--glycerol-3-phosphate 3-phosphatidyltransferase synthesizes phosphatidylglycerophosphate (PGP). Sixth, phosphatidylglycerophosphatase and protein-tyrosine phosphatase dephosphorylates PGP to form phosphatidylglycerol (PG). Last, cardiolipin synthase catalyzes the synthesis of cardiolipin by transferring a phosphatidyl group from a second CDP-diacylglycerol to PG. It requires a divalent metal cation cofactor. Newly synthesized cardiolipins undergo remodeling, a process carried out by the enzyme tafazzin. A mutated tafazzin gene disrupts this post-synthetic remodeling and causes Barth syndrome (BTHS), an X-linked human disease (PMID: 16973164). BTHS patients seem to lack acyl specificity and consequently, many potential cardiolipin species can exist (PMID: 16226238).

Proteins:
Phosphatidate cytidylyltransferase 2 (CDS2, O95674); Cardiolipin synthase (CRLS1, Q9UJA2); CDP-diacylglycerol--glycerol-3-phosphate 3-phosphatidyltransferase, mitochondrial (PGS1, Q32NB8); Glycerol-3-phosphate acyltransferase 1, mitochondrial (GPAM, Q9HCL2); Glycerol-3-phosphate dehydrogenase [NAD(+)], cytoplasmic (GPD1, P21695); Phosphatidylglycerophosphatase and protein-tyrosine phosphatase 1 (PTPMT1, Q8WUK0); 1-acyl-sn-glycerol-3-phosphate acyltransferase epsilon (AGPAT5, Q9NUQ2)

Metabolites:
Anteisotridecanoyl-CoA; CDP-DG(i-13:0/a-13:0); CDP-DG(i-24:0/a-21:0); CL(i-13:0/a-13:0/i-24:0/a-21:0); Coenzyme A; Cytidine monophosphate; Cytidine triphosphate; Dihydroxyacetone phosphate; Glycerol 3-phosphate; Hydrogen Ion; Isotridecanoyl-CoA; LPA(i-13:0/0:0); NAD; NADH; PA(i-13:0/a-13:0); PG(i-13:0/a-13:0); PGP(i-13:0/a-13:0); Phosphate; Pyrophosphate; Water

Reactions and transport:
1. NADH + Dihydroxyacetone phosphate + Hydrogen Ion => NAD + Glycerol 3-phosphate; catalysed by Glycerol-3-phosphate dehydrogenase [NAD(+)], cytoplasmic (GPD1)
2. Isotridecanoyl-CoA + Glycerol 3-phosphate => Coenzyme A + LPA(i-13:0/0:0); catalysed by Glycerol-3-phosphate acyltransferase 1, mitochondrial (GPAM)
3. Anteisotridecanoyl-CoA + LPA(i-13:0/0:0) => Coenzyme A + PA(i-13:0/a-13:0); catalysed by 1-acyl-sn-glycerol-3-phosphate acyltransferase epsilon (AGPAT5)
4. Cytidine triphosphate + PA(i-13:0/a-13:0) => CDP-DG(i-13:0/a-13:0) + Pyrophosphate; catalysed by Phosphatidate cytidylyltransferase 2 (CDS2); EC 2.7.7.41
5. CDP-DG(i-13:0/a-13:0) + Glycerol 3-phosphate => Cytidine monophosphate + PGP(i-13:0/a-13:0); catalysed by CDP-diacylglycerol--glycerol-3-phosphate 3-phosphatidyltransferase, mitochondrial (PGS1); EC 2.7.8.5
6. PGP(i-13:0/a-13:0) + Water => PG(i-13:0/a-13:0) + Phosphate; catalysed by Phosphatidylglycerophosphatase and protein-tyrosine phosphatase 1 (PTPMT1)
7. CDP-DG(i-24:0/a-21:0) + PG(i-13:0/a-13:0) => Cytidine monophosphate + CL(i-13:0/a-13:0/i-24:0/a-21:0); catalysed by Cardiolipin synthase (CRLS1)

Linked pathways:
Glycolysis via Dihydroxyacetone phosphate

References:
PMID 16678169, PMID 21173190, PMID 22409430, PMID 18238778, PMID 16460752, PMID 24549054, PMID 7772607, PMID 14702039, PMID 17974005